One subsystem of SRR9274794.asm1 (Gibbons-Lab/2021_microbiome_course_data), a genome-scale metabolic model of an organism or community that the file does not name: 22 reactions and 9 genes.
The model file names no subsystems; reactions are grouped by the subsystem or pathway that their identifiers have in BiGG, VMH, KEGG or MetaCyc, so a group may be only a fragment of its pathway.

- D-Alanyl-D-alanine + H2O -> 2 D-Alanine in the cytosol. D-alanine-D-alanine dipeptidase (EC 3.4.13.22), encoded by k141_48_72. Rhea 20661, 20662; KEGG R07651; MetaNetX MNXR95675.
- L-alanine-L-glutamate + H2O -> L-Alanine + L-Glutamate in the cytosol. L-alanyl-gamma-L-glutamate peptidase (EC 3.4.13.18), no gene assigned. Rhea 29335, 29336; MetaNetX MNXR101011.
- H2O + Two disacharide linked murein units, tripeptide crosslinked tetrapeptide (A2pm->D-ala) (middle of chain) -> Two linked disacharide tetrapeptide and tripeptide murein units (uncrosslinked, middle of chain) in the periplasm. Murein D,D-endopeptidase (murein3px4p) (periplasm), no gene assigned. MetaNetX MNXR101435.
- Two linked disacharide tetrapeptide and tripeptide murein units (uncrosslinked, middle of chain) -> N-Acetyl-D-glucosamine(anhydrous)N-Acetylmuramyl-tripeptide + N-Acetyl-D-glucosamine(anhydrous)N-Acetylmuramyl-tetrapeptide in the periplasm. Murein lytic transglycosylase (murein4p3p) (periplasm), no gene assigned. MetaNetX MNXR143246.
- N-Acetyl-D-glucosamine(anhydrous)N-Acetylmuramyl-tripeptide + H2O -> L-alanine-D-glutamate-meso-2,6-diaminoheptanedioate + N-Acetyl-D-glucosamine(anhydrous)N-Acetylmuramic acid in the periplasm. N-Acetyl-D-glucosamine(anhydrous)N-Acetylmuramyl-tripeptide amidase (periplasm), no gene assigned. MetaNetX MNXR95543.
- L-alanine-D-glutamate-meso-2,6-diaminoheptanedioate [periplasm] + ATP [cytosol] + H2O [cytosol] -> L-alanine-D-glutamate-meso-2,6-diaminoheptanedioate [cytosol] + ADP [cytosol] + H+ [cytosol] + Phosphate [cytosol]. Tripeptide (LalaDgluMdap) transport via ABC system (periplasm), encoded by k141_44_100 or (k141_44_100 and k141_76_114) or (k141_44_100 and k141_44_62 and k141_54_34) or (k141_44_100 and k141_54_34 and k141_76_114) or (k141_44_100 and k141_76_114 and k141_76_115) or (k141_54_34 and k141_76_111 and k141_76_114). MetaNetX MNXR94970.
- L-alanine-D-glutamate-meso-2,6-diaminoheptanedioate + ATP + UDP-N-acetylmuramate -> ADP + H+ + Phosphate + UDP-N-acetylmuramoyl-L-alanyl-D-gamma-glutamyl-meso-2,6-diaminopimelate in the cytosol. UDP-N-acetylmuramate:L-alanyl-gamma-D-glutamyl-meso-diaminopimelate ligase, encoded by k141_25_34. MetaNetX MNXR143440.
- N-Acetyl-D-glucosamine(anhydrous)N-Acetylmuramic acid [periplasm] + H+ [periplasm] -> N-Acetyl-D-glucosamine(anhydrous)N-Acetylmuramic acid [cytosol] + H+ [cytosol]. GlcNAc-anhMurNAc transport in via proton symport (periplasm), no gene assigned. MetaNetX MNXR95555.
- N-Acetyl-D-glucosamine(anhydrous)N-Acetylmuramic acid + H2O -> N-Acetyl-D-glucosamine + 1,6-anhydrous-N-Acetylmuramate in the cytosol. N-Acetyl-D-glucosamine(anhydrous)N-Acetylmuramyl beta -1,4-N-acetylglucosaminidase, encoded by k141_44_117. MetaNetX MNXR95550.
- N-Acetyl-D-glucosamine + ATP -> N-Acetyl-D-glucosamine 6-phosphate + ADP + H+ in the cytosol. N-acetylglucosamine kinase (EC 2.7.1.59), no gene assigned. Rhea 17417, 17418; KEGG R01201; MetaNetX MNXR95249.
- 1,6-anhydrous-N-Acetylmuramate + ATP + H2O -> N-acetylmuramate 6-phosphate + ADP + H+ in the cytosol. 1,6-anhydrous-N-Acetylmuramate kinase, no gene assigned. MetaNetX MNXR95840.
- N-Acetyl-D-glucosamine(anhydrous)N-Acetylmuramyl-tripeptide [periplasm] + H+ [periplasm] -> N-Acetyl-D-glucosamine(anhydrous)N-Acetylmuramyl-tripeptide [cytosol] + H+ [cytosol]. GlcNAc-anhMurNAc tripeptide transport in via proton symport (periplasm), no gene assigned. MetaNetX MNXR95545.
- N-Acetyl-D-glucosamine(anhydrous)N-Acetylmuramyl-tripeptide + H2O -> N-Acetyl-D-glucosamine + 1,6-anhydrous-N-Acetylmuramyl-tripeptide in the cytosol. N-Acetyl-D-glucosamine(anhydrous)N-Acetylmuramyl-tripeptide beta -1,4-N-acetylglucosaminidase, encoded by k141_44_117. MetaNetX MNXR95544.
- 1,6-anhydrous-N-Acetylmuramyl-tripeptide + H2O -> L-alanine-D-glutamate-meso-2,6-diaminoheptanedioate + 1,6-anhydrous-N-Acetylmuramate in the cytosol. Anhydrous-N-Acetylmuramyl-tripeptide amidase, no gene assigned. MetaNetX MNXR95792.
- N-Acetyl-D-glucosamine(anhydrous)N-Acetylmuramyl-tetrapeptide + H2O -> L-alanine-D-glutamate-meso-2,6-diaminoheptanedioate-D-alanine + N-Acetyl-D-glucosamine(anhydrous)N-Acetylmuramic acid in the periplasm. N-Acetyl-D-glucosamine(anhydrous)N-Acetylmuramyl-tetrapeptide amidase (periplasm), no gene assigned. MetaNetX MNXR95546.
- L-alanine-D-glutamate-meso-2,6-diaminoheptanedioate-D-alanine [periplasm] + ATP [cytosol] + H2O [cytosol] -> L-alanine-D-glutamate-meso-2,6-diaminoheptanedioate-D-alanine [cytosol] + ADP [cytosol] + H+ [cytosol] + Phosphate [cytosol]. Tetrapeptide (LalaDgluMdapDala) transport via ABC system (periplasm), encoded by k141_44_100 or (k141_44_100 and k141_76_114) or (k141_44_100 and k141_44_62 and k141_76_115) or (k141_44_100 and k141_76_114 and k141_76_115) or (k141_76_111 and k141_76_114 and k141_76_115). MetaNetX MNXR95050.
- L-alanine-D-glutamate-meso-2,6-diaminoheptanedioate-D-alanine + ATP + UDP-N-acetylmuramate -> ADP + H+ + Phosphate + UDP-N-acetylmuramoyl-L-alanyl-D-gamma-glutamyl-meso-2,6-diaminopimelate-D-alanine in the cytosol. UDP-N-acetylmuramate:L-alanyl-gamma-D-glutamyl-meso-diaminopimelate-D-alanine ligase, encoded by k141_25_34. MetaNetX MNXR143441.
- H2O + UDP-N-acetylmuramoyl-L-alanyl-D-gamma-glutamyl-meso-2,6-diaminopimelate-D-alanine -> D-Alanine + UDP-N-acetylmuramoyl-L-alanyl-D-gamma-glutamyl-meso-2,6-diaminopimelate in the cytosol. UDP-N-acetylmuramoyl-L-alanyl-D-gamma-glutamyl-meso-2,6-diaminopimelate-D-alanine L,D-carboxypeptidase, no gene assigned. MetaNetX MNXR105116.
- N-Acetyl-D-glucosamine(anhydrous)N-Acetylmuramyl-tetrapeptide [periplasm] + H+ [periplasm] -> N-Acetyl-D-glucosamine(anhydrous)N-Acetylmuramyl-tetrapeptide [cytosol] + H+ [cytosol]. GlcNAc-anhMurNAc tetrapeptide transport in via proton symport (periplasm), no gene assigned. MetaNetX MNXR95549.
- N-Acetyl-D-glucosamine(anhydrous)N-Acetylmuramyl-tetrapeptide + H2O -> N-Acetyl-D-glucosamine + 1,6-anhydrous-N-Acetylmuramyl-tetrapeptide in the cytosol. N-Acetyl-D-glucosamine(anhydrous)N-Acetylmuramyl-tetrapeptide beta -1,4-N-acetylglucosaminidase, encoded by k141_44_117. MetaNetX MNXR95548.
- 1,6-anhydrous-N-Acetylmuramyl-tetrapeptide + H2O -> L-alanine-D-glutamate-meso-2,6-diaminoheptanedioate-D-alanine + 1,6-anhydrous-N-Acetylmuramate in the cytosol. Anhydrous-N-Acetylmuramyl-tetrapeptide amidase, no gene assigned. MetaNetX MNXR95793.
- H2O + Two disacharide linked murein units, pentapeptide corsslinked tripeptide (A2pm->A2pm) (middle of chain) -> Two linked disacharide pentapeptide and tripeptide murein units (uncrosslinked, middle of chain) in the periplasm. Murein L,D-endopeptidase (murein5px3p) (periplasm), no gene assigned. MetaNetX MNXR143243.

Genes: k141_44_100, k141_76_114, k141_44_62, k141_54_34, k141_76_115, k141_76_111, k141_44_117, k141_48_72, k141_25_34

Subsystem: Murein Recycling